One subsystem of azospira_genomic (mishakula-group/community_sampling), a genome-scale metabolic model of an organism or community that the file does not name: 8 reactions and 5 genes.
The model file names no subsystems; reactions are grouped by the subsystem or pathway that their identifiers have in BiGG, VMH, KEGG or MetaCyc, so a group may be only a fragment of its pathway.

reaction | equation | compartment | EC | gene rule | PMID
ATP:NAD+ 2'-phosphotransferase | ATP0 [oryzae_c] + NAD0 [oryzae_c] + 0.01 oryzae_NADK_oryzae_c upper bound [fraction_reaction] -> H+0 [oryzae_c] + ADP0 [oryzae_c] + NADP0 [oryzae_c] | several | 2.7.1.23 | oryzae_NC_016616_1_3289592_3288747 | -
NAD(P) transhydrogenase (periplasm) | NADH0 [oryzae_c] + NADP0 [oryzae_c] + 2 H+0 [oryzae_e] + 0.01 oryzae_rxn09295_c0 upper bound [fraction_reaction] -> 2 H+0 [oryzae_c] + NAD0 [oryzae_c] + NADPH0 [oryzae_c] | several | 7.1.1.1, 1.6.1.5 | (oryzae_NC_016616_1_3140206_3141309 and oryzae_NC_016616_1_3141648_3142997) or oryzae_NC_016616_1_1650219_1648819 or oryzae_NC_016616_1_2359377_2360798 | -
NAD kinase (GTP) | NAD0 [oryzae_c] + GTP0 [oryzae_c] + 0.01 oryzae_rxn10056_oryzae_c0_oryzae_c upper bound [fraction_reaction] -> H+0 [oryzae_c] + NADP0 [oryzae_c] + GDP0 [oryzae_c] | several | 2.7.1.23 | oryzae_NC_016616_1_3289592_3288747 | -
TRANS-RXN0-277.cp | NADH0 [oryzae_c] + NADP0 [oryzae_c] + H+0 [oryzae_e] + 0.01 oryzae_rxn27378_c0 upper bound [fraction_reaction] -> H+0 [oryzae_c] + NAD0 [oryzae_c] + NADPH0 [oryzae_c] | several | 7.1.1.1, 1.6.1.5 | oryzae_NC_016616_1_3140206_3141309 and oryzae_NC_016616_1_3141648_3142997 | -
NAD kinase (dATP) | NAD0 [oryzae_c] + dATP0 [oryzae_c] + 0.01 oryzae_rxn10057_oryzae_c0_oryzae_c upper bound [fraction_reaction] -> H+0 [oryzae_c] + NADP0 [oryzae_c] + dADP0 [oryzae_c] | several | 2.7.1.23 | oryzae_NC_016616_1_3289592_3288747 | -
NAD kinase (dGTP) | NAD0 [oryzae_c] + dGTP0 [oryzae_c] + 0.01 oryzae_rxn10058_oryzae_c0_oryzae_c upper bound [fraction_reaction] -> H+0 [oryzae_c] + NADP0 [oryzae_c] + dGDP0 [oryzae_c] | several | 2.7.1.23 | oryzae_NC_016616_1_3289592_3288747 | -
NAD kinase (dCTP) | NAD0 [oryzae_c] + dCTP0 [oryzae_c] + 0.01 oryzae_rxn10059_oryzae_c0_oryzae_c upper bound [fraction_reaction] -> H+0 [oryzae_c] + NADP0 [oryzae_c] + dCDP0 [oryzae_c] | several | 2.7.1.23 | oryzae_NC_016616_1_3289592_3288747 | -
NAD kinase (dTTP) | NAD0 [oryzae_c] + TTP0 [oryzae_c] + 0.01 oryzae_rxn10060_oryzae_c0_oryzae_c upper bound [fraction_reaction] -> H+0 [oryzae_c] + NADP0 [oryzae_c] + dTDP0 [oryzae_c] | several | 2.7.1.23 | oryzae_NC_016616_1_3289592_3288747 | -

Genes: oryzae_NC_016616_1_3289592_3288747, oryzae_NC_016616_1_3140206_3141309, oryzae_NC_016616_1_3141648_3142997, oryzae_NC_016616_1_1650219_1648819, oryzae_NC_016616_1_2359377_2360798

Subsystem: NAD phosphorylation and transhydrogenation